One subsystem of Generated by homology with MetaCyc database (JunGeng/Microbiota-D3), a genome-scale metabolic model of Phocaeicola vulgatus ATCC 8482: 6 reactions and 8 genes.

- beta-D-fructose 1,6-bisphosphate <=> glycerone phosphate + D-glyceraldehyde 3-phosphate in the system. fructose-bisphosphate aldolase;fructose-1,6-bisphosphate aldolase;D-fructose-1,6-bisphosphate D-glyceraldehyde-3-phosphate-lyase (glycerone-phosphate-forming);fructose bisphosphate aldolase;D-fructose 1,6-bisphosphate aldolase (EC 4.1.2.13), encoded by BVU_RS17660 [WP_005842445.1] or BVU_RS09595 [WP_011965373.1].
- D-erythrose 4-phosphate + D-xylulose 5-phosphate <=> beta-D-fructofuranose 6-phosphate + D-glyceraldehyde 3-phosphate in the system. transketolase;D-fructose 6-phosphate:D-glyceraldehyde-3-phosphate glycolaldehydetransferase (EC 2.2.1.1), encoded by BVU_RS01835 [WP_011964721.1] or BVU_RS11660 [WP_011965558.1].
- ATP + beta-D-fructofuranose 6-phosphate => ADP + beta-D-fructose 1,6-bisphosphate + H+ in the system. 6-phosphofructokinase;6-phosphofructose kinase (EC 2.7.1.11), encoded by pfkA [WP_005842452.1] or BVU_RS05270 [WP_005844296.1] or pfkA [WP_005845845.1] or pfkA [WP_005845888.1].
- Sedoheptulose7-phosphate + D-glyceraldehyde 3-phosphate <=> ribose-5-phosphate + D-xylulose 5-phosphate in the system. transketolase;sedoheptulose-7-phosphate:D-glyceraldehyde-3-phosphate glycoaldehyde transferase (EC 2.2.1.1), encoded by BVU_RS01835 [WP_011964721.1] or BVU_RS11660 [WP_011965558.1].
- ribose-5-phosphate <=> D-ribulose 5-phosphate in the system. ribose-5-phosphate isomerase;ribose-5-phosphate isomerase A;ribose 5-phosphate isomerase (EC 5.3.1.6), encoded by rpiB [WP_005846184.1].
- D-ribulose 5-phosphate <=> D-xylulose 5-phosphate in the system. ribulose-phosphate 3-epimerase;ribulose phosphate 3-epimerase;pentose-5-phosphate 3-epimerase (EC 5.1.3.1), encoded by rpe [WP_005842952.1].

Subsystem: formaldehyde assimilation II (assimilatory RuMP Cycle)